Glycolysis / Gluconeogenesis in Staphylococcus aureus (strain Mu50 / ATCC 700699)
Subsystem of Path2Models BMID000000141501, a genome-scale metabolic model of Staphylococcus aureus (strain Mu50 / ATCC 700699). It holds 45 reactions and 49 genes.
The model assigns no subsystems; reactions are grouped by the KEGG pathway of their KEGG reaction, so a group may be only a fragment of its pathway. Arrows are two-way because the pipeline did not curate directions.

1. D-fructose-1,6-bisphosphate D-glyceraldehyde-3-phosphate-lyase (glycerone-phosphate-forming) (MNXR2184_i), EC 4.1.2.13
   D-fructofuranose 1,6-bisphosphate(4-) ⇌ D-glyceraldehyde 3-phosphate + glycerone phosphate  (intracellular)
   Genes: SAV2125 or SAV2606
   KEGG R01068, R01070

2. D-glyceraldehyde-3-phosphate:NAD+ oxidoreductase (phosphorylating) (MNXR2549_i), EC 1.2.1.12, 1.2.1.13, 1.2.1.59
   H(+) + NADH(2-) + 3-phosphonato-D-glyceroyl phosphate(4-) ⇌ D-glyceraldehyde 3-phosphate + NAD(+) + phosphate  (intracellular)
   Genes: SAV0772 or SAV1687
   KEGG R01061

3. D-glyceraldehyde-3-phosphate aldose-ketose-isomerase (MNXR5115_i), EC 5.3.1.1
   glycerone phosphate ⇌ D-glyceraldehyde 3-phosphate  (intracellular)
   Genes: SAV0774
   KEGG R01015

4. D-glyceraldehyde-3-phosphate:NADP+ oxidoreductase (phosphorylating) (MNXR2550_i), EC 1.2.1.13, 1.2.1.59
   H(+) + 3-phosphonato-D-glyceroyl phosphate(4-) + NADPH ⇌ NADP(+) + D-glyceraldehyde 3-phosphate + phosphate  (intracellular)
   Genes: SAV0772 or SAV1687
   KEGG R01063

5. Acetaldehyde:NADP+ oxidoreductase (MNXR658_i), EC 1.2.1.3, 1.2.1.4, 1.2.1.5
   H2O + NADP(+) + acetaldehyde ⇌ 2 H(+) + acetate + NADPH  (intracellular)
   Genes: SAV0167 or SAV1920 or SAV2122
   KEGG R00711

6. Acetaldehyde:NAD+ oxidoreductase (MNXR657_i), EC 1.17.1.4, 1.2.1.18, 1.2.1.19, 1.2.1.21, 1.2.1.22, 1.2.1.24, 1.2.1.28, 1.2.1.3, 1.2.1.31, 1.2.1.32, 1.2.1.36, 1.2.1.39, 1.2.1.41, 1.2.1.46, 1.2.1.47, 1.2.1.48, 1.2.1.5, 1.2.1.69, 1.2.1.8, 1.5.1.12
   H2O + acetaldehyde + NAD(+) ⇌ 2 H(+) + NADH(2-) + acetate  (intracellular)
   Genes: SAV0167 or SAV1920 or SAV2122
   KEGG R00710

7. Acetate:CoA ligase (AMP-forming) (MNXR453_i), EC 6.2.1.1
   diphosphate(3-) + AMP + acetyl-CoA(4-) ⇌ CoA + acetate + ATP  (intracellular)
   Genes: SAV1733 or SAV2609
   KEGG R00235

8. Acetate:CoA ligase (ADP-forming) (MNXR9724_i), EC 6.2.1.13
   CoA + acetate + ATP ⇌ acetyl-CoA(4-) + ADP + phosphate  (intracellular)
   Genes: SAV1733 or SAV2609
   KEGG R00229

9. acetyl-CoA:enzyme N6-(dihydrolipoyl)lysine S-acetyltransferase (MNXR15075_i), EC 2.3.1.12
   dihydrolipoylprotein + acetyl-CoA(4-) ⇌ CoA + [Dihydrolipoyllysine-residue acetyltransferase] S-acetyldihydrolipoyllysine  (intracellular)
   Genes: SAV1095 or SAV1093 or SAV1094 or SAV1096 or SAV1518
   KEGG R02569

10. R03270 (MNXR59470_i), EC 1.2.4.1
   H(+) + [Dihydrolipoyllysine-residue acetyltransferase] S-acetyldihydrolipoyllysine + Thiamine diphosphate ⇌ 2-Hydroxyethyl-ThPP + Enzyme N6-(lipoyl)lysine  (intracellular)
   Genes: SAV1093 or SAV1094 or SAV1095 or SAV1096 or SAV1518
   KEGG R03270

11. pyruvate:thiamin diphosphate acetaldehydetransferase (decarboxylating) (MNXR59103_i), EC 1.2.4.1, 2.2.1.6, 4.1.1.1
   H(+) + H(+) + pyruvate + Thiamine diphosphate ⇌ CO(2) + 2-Hydroxyethyl-ThPP  (intracellular)
   Genes: SAV1093 or SAV1094 or SAV2054 or SAV2055 or SAV2207 or SAV1095 or SAV1096 or SAV1518
   KEGG R00014

12. ATP:oxaloacetate carboxy-lyase (transphosphorylating;phosphoenolpyruvate-forming) (MNXR4383_i), EC 4.1.1.49
   CO(2) + ADP + phosphoenolpyruvate ⇌ ATP + oxaloacetate  (intracellular)
   Genes: SAV1791
   KEGG R00341

13. GTP:oxaloacetate carboxy-lyase (adding GTP;phosphoenolpyruvate-forming) (MNXR55831_i), EC 4.1.1.32
   H(+) + oxaloacetate + GTP ⇌ CO(2) + GDP(2-) + phosphoenolpyruvate  (intracellular)
   Genes: SAV1791
   KEGG R00431

14. pyruvate:ferredoxin 2-oxidoreductase (CoA-acetylating) (MNXR56605_i), EC 1.2.7.-, 1.2.7.1
   H(+) + CO(2) + reduced ferredoxin + acetyl-CoA(4-) ⇌ CoA + oxidized ferredoxin + pyruvate  (intracellular)
   Genes: SAV0226 or SAV1093 or SAV1094 or SAV1095 or SAV1096 or SAV1518
   KEGG R01196

15. (S)-Lactate:NAD+ oxidoreductase (MNXR3215_i), EC 1.1.1.27
   H(+) + NADH(2-) + pyruvate ⇌ (S)-lactate + NAD(+)  (intracellular)
   Genes: SAV0241 or SAV2602
   KEGG R00703

16. ethanol:NAD+ oxidoreductase (MNXR648_i), EC 1.1.1.1, 1.1.1.6, 1.1.1.71, 1.1.1.78
   H(+) + NADH(2-) + acetaldehyde ⇌ ethanol + NAD(+)  (intracellular)
   Genes: SAV0148 or SAV0605
   KEGG R00754

17. Ethanol:NADP+ oxidoreductase (MNXR649_i), EC 1.1.1.1, 1.1.1.184, 1.1.1.191, 1.1.1.2, 1.1.1.21, 1.1.1.215, 1.1.1.263, 1.1.1.265, 1.1.1.283, 1.1.1.71, 1.1.1.72, 1.1.1.79, 1.1.1.91
   H(+) + NADPH + acetaldehyde ⇌ ethanol + NADP(+)  (intracellular)
   Genes: SAV0148 or SAV0605
   KEGG R00746

18. ethanol:cytochrome c oxidoreductase (MNXR59803_i), EC 1.1.2.8
   2 H(+) + 2 ferrocytochrome c + acetaldehyde ⇌ 2 ferricytochrome c + ethanol  (intracellular)
   Genes: SAV0148 or SAV0605
   KEGG R05198

19. ethanol:cytochrome c oxidoreductase (MNXR61040_i), EC 1.1.2.7
   2 H(+) + 2 a reduced cytochrome cL + acetaldehyde ⇌ ethanol + 2 Cytochrome cL  (intracellular)
   Genes: SAV0148 or SAV0605
   KEGG R09127

20. enzyme N6-(dihydrolipoyl)lysine:NAD+ oxidoreductase (MNXR60456_i), EC 1.8.1.4
   H(+) + NADH(2-) + Enzyme N6-(lipoyl)lysine ⇌ dihydrolipoylprotein + NAD(+)  (intracellular)
   Genes: SAV1096 or SAV1518 or SAV1289 or SAV1290 or SAV1412 or SAV1413 or SAV1515 or SAV1516 or SAV1517 or SAV1093 or SAV1094 or SAV1095
   KEGG R07618

21. ATP:pyruvate 2-O-phosphotransferase (MNXR4545_i), EC 2.7.1.40
   pyruvate + ATP ⇌ H(+) + ADP + phosphoenolpyruvate  (intracellular)
   Genes: SAV1697 or SAV1469
   KEGG R00200

22. 2-phospho-D-glycerate hydro-lyase (phosphoenolpyruvate-forming) (MNXR1898_i), EC 4.2.1.11
   H2O + phosphoenolpyruvate ⇌ 2-phospho-D-glycerate  (intracellular)
   Genes: SAV0776
   KEGG R00658

23. 2-Phospho-D-glycerate 2,3-phosphomutase (MNXR4195_i), EC 5.4.2.1, 5.4.2.4
   3-phospho-D-glycerate ⇌ 2-phospho-D-glycerate  (intracellular)
   Genes: SAV0376 or SAV0775 or SAV0824 or SAV2416
   KEGG R01518

24. ITP:oxaloacetate carboxy-lyase (adding ITP; phosphoenolpyruvate-forming) (MNXR57656_i), EC 4.1.1.32, 4.1.1.49
   H(+) + CO(2) + phosphoenolpyruvate + IDP ⇌ ITP(3-) + oxaloacetate  (intracellular)
   Genes: SAV1791
   KEGG R00726

25. ATP:D-fructose-6-phosphate 1-phosphotransferase (MNXR39694_i), EC 2.7.1.11
   H(+) + D-fructofuranose 1,6-bisphosphate(4-) + ADP ⇌ ATP + beta-D-fructofuranose 6-phosphate(2-)  (intracellular)
   Genes: SAV1698 or SAV2516
   KEGG R00756, R04779

26. D-Fructose-1,6-bisphosphate 1-phosphohydrolase (MNXR39683_i), EC 3.1.3.11
   H2O + D-fructofuranose 1,6-bisphosphate(4-) ⇌ beta-D-fructofuranose 6-phosphate(2-) + phosphate  (intracellular)
   Genes: SAV2516 or SAV1698
   KEGG R00762, R04780

27. alpha-D-Glucose 6-phosphate ketol-isomerase (MNXR35757_i), EC 5.3.1.9
   beta-D-fructofuranose 6-phosphate(2-) ⇌ alpha-D-glucose 6-phosphate(2-)  (intracellular)
   Genes: SAV0962
   KEGG R02740

28. Protein-N(pai)-phosphohistidine:sugar N(pai)-phosphotransferase (MNXR15133_i), EC 2.7.1.69
   2 H(+) + alpha-D-glucose 6-phosphate(2-) + Protein histidine ⇌ D-glucopyranose + Protein N(pi)-phospho-L-histidine  (intracellular)
   Genes: SAV0242 or SAV1422
   KEGG R02738

29. Protein-N(pai)-phosphohistidine:sugar N(pai)-phosphotransferase (MNXR15929_i), EC 2.7.1.69
   2 H(+) + arbutin 6-phosphate + Protein histidine ⇌ hydroquinone O-beta-D-glucopyranoside + Protein N(pi)-phospho-L-histidine  (intracellular)
   Genes: SAV1422 or SAV2323
   KEGG R05132

30. Protein-N(pai)-phosphohistidine:sugar N(pai)-phosphotransferase (MNXR59641_i), EC 2.7.1.69
   2 H(+) + salicin-6-phosphate + Protein histidine ⇌ salicin + Protein N(pi)-phospho-L-histidine  (intracellular)
   Genes: SAV1422
   KEGG R04394

31. alpha-D-Glucose 1-phosphate 1,6-phosphomutase (MNXR34277_i), EC 5.4.2.10, 5.4.2.2, 5.4.2.5, 5.4.2.6, 5.4.2.8
   alpha-D-glucose 6-phosphate(2-) ⇌ alpha-D-glucose 1-phosphate(2-)  (intracellular)
   Genes: SAV2491
   KEGG R00959

32. alpha-D-Glucose 6-phosphate ketol-isomerase (MNXR6501_i), EC 5.1.3.15, 5.3.1.9
   alpha-D-glucose 6-phosphate(2-) ⇌ beta-D-glucose 6-phosphate(2-)  (intracellular)
   Genes: SAV0962
   KEGG R02739

33. D-glucose-6-phosphate aldose-ketose-isomerase (MNXR31472_i), EC 5.3.1.9
   beta-D-fructofuranose 6-phosphate(2-) ⇌ beta-D-glucose 6-phosphate(2-)  (intracellular)
   Genes: SAV0962
   KEGG R00771, R03321

34. ATP:beta-D-glucose 6-phosphotransferase (MNXR5673_i), EC 2.7.1.1, 2.7.1.2
   H(+) + beta-D-glucose 6-phosphate(2-) + ADP ⇌ beta-D-glucose + ATP  (intracellular)
   Genes: SAV1547
   KEGG R01600

35. D-glucose 1-epimerase (MNXR6549_i), EC 5.1.3.3
   beta-D-glucose ⇌ alpha-D-glucose  (intracellular)
   Genes: SAV2338
   KEGG R01602

36. ATP:alpha-D-glucose 6-phosphotransferase (MNXR14890_i), EC 2.7.1.1, 2.7.1.2
   H(+) + alpha-D-glucose 6-phosphate(2-) + ADP ⇌ ATP + alpha-D-glucose  (intracellular)
   Genes: SAV1547
   KEGG R01786

37. alpha-D-Glucose 6-phosphate phosphohydrolase (MNXR14892_i), EC 3.1.3.9
   H2O + alpha-D-glucose 6-phosphate(2-) ⇌ phosphate + alpha-D-glucose  (intracellular)
   Genes: SAV1547
   KEGG R01788

38. Polyphosphate:D-glucose 6-phosphotransferase (MNXR14977_i), EC 2.7.1.63
   an oligophosphate + alpha-D-glucose ⇌ an oligophosphate + alpha-D-glucose 6-phosphate(2-)  (intracellular)
   Genes: SAV1547
   KEGG R02189

39. Polyphosphate:D-glucose 6-phosphotransferase (MNXR14975_i), EC 2.7.1.63
   beta-D-glucose + an oligophosphate ⇌ an oligophosphate + beta-D-glucose 6-phosphate(2-)  (intracellular)
   Genes: SAV1547
   KEGG R02187

40. Arbutin 6-phosphate glucohydrolase (MNXR15930_i), EC 3.2.1.86
   H2O + arbutin 6-phosphate ⇌ hydroquinone + beta-D-glucose 6-phosphate(2-)  (intracellular)
   Genes: SAV0266
   KEGG R05133

41. Salicin 6-phosphate glucohydrolase (MNXR54928_i), EC 3.2.1.86
   H2O + salicin-6-phosphate ⇌ salicyl alcohol + beta-D-glucose 6-phosphate(2-)  (intracellular)
   Genes: SAV0266
   KEGG R05134

42. ADP:D-glucose 6-phosphotransferase (MNXR18585_i), EC 2.7.1.147
   H(+) + AMP + beta-D-glucose 6-phosphate(2-) ⇌ beta-D-glucose + ADP  (intracellular)
   Genes: SAV1547
   KEGG R09086

43. ADP:D-glucose 6-phosphotransferase (MNXR18584_i), EC 2.7.1.147
   H(+) + AMP + alpha-D-glucose 6-phosphate(2-) ⇌ ADP + alpha-D-glucose  (intracellular)
   Genes: SAV1547
   KEGG R09085

44. ADP:D-fructose-6-phosphate 1-phosphotransferase (MNXR39702_i), EC 2.7.1.146
   H(+) + AMP + D-fructofuranose 1,6-bisphosphate(4-) ⇌ ADP + beta-D-fructofuranose 6-phosphate(2-)  (intracellular)
   Genes: SAV1698 or SAV2516
   KEGG R05805, R09084

45. ATP:3-phospho-D-glycerate 1-phosphotransferase (MNXR4189_i), EC 2.7.2.3
   3-phosphonato-D-glyceroyl phosphate(4-) + ADP ⇌ 3-phospho-D-glycerate + ATP  (intracellular)
   Genes: SAV0773
   KEGG R01512

Genes: SAV2125, SAV2606, SAV0167, SAV1920, SAV2122, SAV0148, SAV0605, SAV1093, SAV1094, SAV2054, SAV2055, SAV2207, SAV1095, SAV1096, SAV1518, SAV0241, SAV2602, SAV1697, SAV1469, SAV0776, SAV0376, SAV0775, SAV0824, SAV2416, SAV0772, SAV1687, SAV0774, SAV1698, SAV2516, SAV0242, SAV1422, SAV0962, SAV2491, SAV1547, SAV2338, SAV1289, SAV1290, SAV1412, SAV1413, SAV1515, SAV1516, SAV1517, SAV0773, SAV2323, SAV0266, SAV1791, SAV1733, SAV2609, SAV0226